# Metabolic pathways - Streptococcus sp. VT 162 (part 4 of 4)
KEGG pathway stv01100
Organism: Streptococcus sp. VT 162 (Prokaryotes > Bacteria > Bacilli > Streptococcus)
Projected from a reference pathway through KEGG orthologs, so not all of it need apply to this organism.

Further reactions
- Biotin <=> Biotinyl-5'-AMP. ATP + Biotin <=> Diphosphate + Biotinyl-5'-AMP (R01074, EC 6.3.4.15). Catalysed by BirA family transcriptional regulator, biotin operon repressor / biotin---[acetyl-CoA-carboxylase] ligase: V470_01895.
- Biotinyl-5'-AMP <=> Holo-[carboxylase]. Biotinyl-5'-AMP + Apo-[carboxylase] <=> AMP + Holo-[carboxylase] (R05145, EC 6.3.4.15). Catalysed by BirA family transcriptional regulator, biotin operon repressor / biotin---[acetyl-CoA-carboxylase] ligase: V470_01895.
- HCO3- <=> CO2. HCO3- + H+ <=> CO2 + H2O (R10092, EC 4.2.1.1). Catalysed by carbonic anhydrase: V470_00150.
- Starch <=> Dextrin. Starch <=> Dextrin + Maltose (R02112, EC 3.2.1.1, 3.2.1.133). Catalysed by alpha-amylase: V470_03400; cyclomaltodextrinase / maltogenic alpha-amylase / neopullulanase: V470_04760.
- Cyclomaltodextrin <=> Maltodextrin. Cyclomaltodextrin + H2O <=> Maltodextrin (R03122, EC 3.2.1.54). Catalysed by cyclomaltodextrinase / maltogenic alpha-amylase / neopullulanase: V470_04760.
- Maltodextrin <=> Maltose. Maltodextrin + H2O <=> Maltose (R11262, EC 3.2.1.1, 3.2.1.133). Catalysed by alpha-amylase: V470_03400; cyclomaltodextrinase / maltogenic alpha-amylase / neopullulanase: V470_04760.
- Maltose <=> D-Glucose. Amylose + n D-Glucose <=> n Maltose (R05196, EC 2.4.1.25). Catalysed by 4-alpha-glucanotransferase: V470_00620.
- S-Adenosyl-L-homocysteine <=> S-Inosyl-L-homocysteine. S-Adenosyl-L-homocysteine + H2O <=> S-Inosyl-L-homocysteine + Ammonia (R00193, EC 3.5.4.28). Catalysed by 5-methylthioadenosine/S-adenosylhomocysteine deaminase: V470_03545.
- Tetrahydrobiopterin <=> 7,8-Dihydrobiopterin. Tetrahydrobiopterin + NADP+ <=> 7,8-Dihydrobiopterin + NADPH + H+ (R11765, EC 1.5.1.3). Catalysed by dihydrofolate reductase: V470_02770.
- N-Acetylneuraminate <=> N-Acetyl-D-mannosamine. N-Acetylneuraminate <=> N-Acetyl-D-mannosamine + Pyruvate (R01811, EC 4.1.3.3). Catalysed by N-acetylneuraminate lyase: V470_02480.
- Galactosylceramide <=> GM4. Galactosylceramide + N-Acetylneuraminate <=> GM4 + H2O (R04018, EC 3.2.1.18). Catalysed by sialidase-1: V470_02445.
- Propanoate <=> Propanoyl phosphate. ATP + Propanoate <=> ADP + Propanoyl phosphate (R01353, EC 2.7.2.1). Catalysed by acetate kinase: V470_00875.
- D-Galactosamine 6-phosphate <=> D-Tagatose 6-phosphate. D-Galactosamine 6-phosphate + H2O <=> D-Tagatose 6-phosphate + Ammonia (R08365, EC 3.5.99.-). Catalysed by D-galactosamine 6-phosphate deaminase/isomerase: agaS (V470_00330).
- D-Tagatose 6-phosphate <=> D-Tagatose 1,6-bisphosphate. D-Tagatose 6-phosphate + ATP <=> D-Tagatose 1,6-bisphosphate + ADP (R03236, EC 2.7.1.11, 2.7.1.144). Catalysed by 6-phosphofructokinase 1: V470_05360; tagatose 6-phosphate kinase: V470_05065.
- D-Tagatose 1,6-bisphosphate <=> D-Glyceraldehyde 3-phosphate. D-Tagatose 1,6-bisphosphate <=> Glycerone phosphate + D-Glyceraldehyde 3-phosphate (R01069, EC 4.1.2.40). Catalysed by tagatose 1,6-diphosphate aldolase: V470_00335, V470_05060.
- D-Tagatose 6-phosphate <=> D-Tagatose 1,6-bisphosphate. CTP + D-Tagatose 6-phosphate <=> CDP + D-Tagatose 1,6-bisphosphate (R03237, EC 2.7.1.11). Catalysed by 6-phosphofructokinase 1: V470_05360.
- D-Tagatose 6-phosphate <=> D-Tagatose 1,6-bisphosphate. UTP + D-Tagatose 6-phosphate <=> UDP + D-Tagatose 1,6-bisphosphate (R03238, EC 2.7.1.11). Catalysed by 6-phosphofructokinase 1: V470_05360.
- D-Tagatose 6-phosphate <=> D-Tagatose 1,6-bisphosphate. ITP + D-Tagatose 6-phosphate <=> IDP + D-Tagatose 1,6-bisphosphate (R03239, EC 2.7.1.11). Catalysed by 6-phosphofructokinase 1: V470_05360.
- myo-Inositol 4-phosphate <=> myo-Inositol. myo-Inositol 4-phosphate + H2O <=> myo-Inositol + Orthophosphate (R01186, EC 3.1.3.25). Catalysed by myo-inositol-1(or 4)-monophosphatase: V470_03305.
- Agmatine <=> N-Carbamoylputrescine. Agmatine + H2O <=> N-Carbamoylputrescine + Ammonia (R01416, EC 3.5.3.12). Catalysed by agmatine deiminase: V470_04715.
- N-Carbamoylputrescine <=> Putrescine. N-Carbamoylputrescine + H2O <=> Putrescine + CO2 + Ammonia (R01152, EC 3.5.1.53). Catalysed by N-carbamoylputrescine amidase: V470_04710.
- Carboxyspermidine <=> Spermidine. Carboxyspermidine <=> Spermidine + CO2 (R09081, EC 4.1.1.96). Catalysed by carboxynorspermidine decarboxylase: V470_04720.
- Agmatine <=> N1-[(S)-3-amino-3-carboxypropyl]agmatine. N1-[(S)-3-amino-3-carboxypropyl]agmatine + NADP+ + H2O <=> Agmatine + L-Aspartate 4-semialdehyde + NADPH + H+ (R13291, EC 1.5.1.55). Catalysed by carboxyaminopropylagmatine dehydrogenase: V470_04725.
- 3,4-Dihydroxymandelaldehyde <=> 3,4-Dihydroxyphenylethyleneglycol. 3,4-Dihydroxyphenylethyleneglycol + NAD+ <=> 3,4-Dihydroxymandelaldehyde + NADH + H+ (R04880, EC 1.1.1.1). Catalysed by acetaldehyde dehydrogenase / alcohol dehydrogenase: V470_00920.
- 3'-Phosphoadenylyl sulfate <=> Adenylyl sulfate. 3'-Phosphoadenylyl sulfate + H2O <=> Adenylyl sulfate + Orthophosphate (R00508, EC 3.1.3.7). Catalysed by bifunctional oligoribonuclease and PAP phosphatase NrnA: V470_06200.
- UDP-L-arabinose <=> UDP-L-arabinofuranose (R09009, EC 5.4.99.9). Catalysed by UDP-galactopyranose mutase: V470_08065.
- Lactose <=> alpha-D-Glucose + D-Galactose. Lactose + H2O <=> alpha-D-Glucose + D-Galactose (R01678, EC 3.2.1.23). Catalysed by beta-galactosidase: V470_03170.
- Lactose <=> Lactose 6'-phosphate. Protein N(pi)-phospho-L-histidine + Lactose <=> Protein histidine + Lactose 6'-phosphate (R04393, EC 2.7.1.207). Catalysed by lactose PTS system EIIA component: V470_05050; lactose PTS system EIICB component: V470_05045.
- Lactose 6'-phosphate <=> D-Galactose 6-phosphate. Lactose 6'-phosphate + H2O <=> beta-D-Glucose + D-Galactose 6-phosphate (R03256, EC 3.2.1.85). Catalysed by 6-phospho-beta-galactosidase: V470_05040.
- D-Galactose 6-phosphate <=> D-Tagatose 6-phosphate (R03240, EC 5.3.1.26). Catalysed by galactose-6-phosphate isomerase: V470_05070, V470_05075.
- Raffinose <=> Sucrose. Raffinose + H2O <=> D-Galactose + Sucrose (R01103, EC 3.2.1.22). Catalysed by alpha-galactosidase: V470_01905.
- Raffinose <=> Melibiose. Raffinose + H2O <=> Melibiose + D-Fructose (R02410, EC 3.2.1.26). Catalysed by beta-fructofuranosidase: V470_07510.
- Melibiose <=> D-Glucose. Melibiose + H2O <=> D-Galactose + D-Glucose (R01101, EC 3.2.1.22). Catalysed by alpha-galactosidase: V470_01905.
- Stachyose <=> D-Gal alpha 1->6D-Gal alpha 1->6D-Glucose. Stachyose + H2O <=> D-Gal alpha 1->6D-Gal alpha 1->6D-Glucose + D-Fructose (R03635, EC 3.2.1.26). Catalysed by beta-fructofuranosidase: V470_07510.
- D-Gal alpha 1->6D-Gal alpha 1->6D-Glucose <=> D-Galactose. D-Gal alpha 1->6D-Gal alpha 1->6D-Glucose + H2O <=> D-Galactose + Melibiose (R05549, EC 3.2.1.22). Catalysed by alpha-galactosidase: V470_01905.
- Raffinose <=> Stachyose. Stachyose + H2O <=> Raffinose + D-Galactose (R03634, EC 3.2.1.22). Catalysed by alpha-galactosidase: V470_01905.
- sn-Glycerol 3-phosphate <=> Glycerone phosphate. sn-Glycerol 3-phosphate + NAD+ <=> Glycerone phosphate + NADH + H+ (R00842, EC 1.1.1.94). Catalysed by glycerol-3-phosphate dehydrogenase (NAD(P)+): V470_00685.
- sn-Glycerol 3-phosphate <=> Glycerone phosphate. sn-Glycerol 3-phosphate + NADP+ <=> Glycerone phosphate + NADPH + H+ (R00844, EC 1.1.1.94). Catalysed by glycerol-3-phosphate dehydrogenase (NAD(P)+): V470_00685.
- sn-Glycerol 3-phosphate <=> Glycerone phosphate. sn-Glycerol 3-phosphate + Oxygen <=> Glycerone phosphate + Hydrogen peroxide (R00846, EC 1.1.3.21). Catalysed by alpha-glycerophosphate oxidase: V470_09530.
- sn-Glycerol 3-phosphate <=> Glycerol. ATP + Glycerol <=> ADP + sn-Glycerol 3-phosphate (R00847, EC 2.7.1.30). Catalysed by glycerol kinase: glpK (V470_09535).
- sn-Glycerol 3-phosphate <=> 1-Acyl-sn-glycerol 3-phosphate. Acyl phosphate + sn-Glycerol 3-phosphate <=> 1-Acyl-sn-glycerol 3-phosphate + Orthophosphate (R12241, EC 2.3.1.275). Catalysed by acyl phosphate:glycerol-3-phosphate acyltransferase: V470_03765.
- 1,2-Diacyl-sn-glycerol <=> 1,2-Diacyl-3-alpha-D-glucosyl-sn-glycerol. UDP-glucose + 1,2-Diacyl-sn-glycerol <=> UDP + 1,2-Diacyl-3-alpha-D-glucosyl-sn-glycerol (R10850, EC 2.4.1.337). Catalysed by 1,2-diacylglycerol 3-alpha-glucosyltransferase: V470_05405.
- N-Acetyl-D-glucosamine 6-phosphate <=> D-Glucosamine 6-phosphate. N-Acetyl-D-glucosamine 6-phosphate + H2O <=> D-Glucosamine 6-phosphate + Acetate (R02059, EC 3.5.1.25). Catalysed by N-acetylglucosamine-6-phosphate deacetylase: V470_00820.
- N-Acetyl-D-glucosamine 6-phosphate <=> N-Acetyl-D-mannosamine 6-phosphate (R02087, EC 5.1.3.9). Catalysed by N-acylglucosamine-6-phosphate 2-epimerase: V470_02450.
- Lactosylceramide <=> Globotriaosylceramide. H2O + Globotriaosylceramide <=> D-Galactose + Lactosylceramide (R05961, EC 3.2.1.22). Catalysed by alpha-galactosidase: V470_01905.
- Globotriaosylceramide <=> Globoside. H2O + Globoside <=> N-Acetyl-D-galactosamine + Globotriaosylceramide (R05963, EC 3.2.1.52). Catalysed by hexosaminidase: V470_00295, V470_09445, V470_10735.
- GM3 <=> GM2. GM2 + H2O <=> GM3 + N-Acetyl-D-galactosamine (R06004, EC 3.2.1.52). Catalysed by hexosaminidase: V470_00295, V470_09445, V470_10735.
- CDP-diacylglycerol <=> Phosphatidylglycerophosphate. CDP-diacylglycerol + sn-Glycerol 3-phosphate <=> CMP + Phosphatidylglycerophosphate (R01801, EC 2.7.8.5). Catalysed by CDP-diacylglycerol---glycerol-3-phosphate 3-phosphatidyltransferase: V470_09730.
- Cardiolipin <=> Phosphatidylglycerol. 2 Phosphatidylglycerol <=> Cardiolipin + Glycerol (R07390, EC 2.7.8.-). Catalysed by cardiolipin synthase A/B: V470_09015.
- D-Glucose 6-phosphate <=> D-Glucose. ATP + D-Glucose <=> ADP + D-Glucose 6-phosphate (R00299, EC 2.7.1.2). Catalysed by glucokinase: V470_03130.
- D-Glucose 6-phosphate <=> D-Fructose 6-phosphate (R00771, EC 5.3.1.9). Catalysed by glucose-6-phosphate isomerase: pgi.
- Lactosylceramide <=> Glucosylceramide. Lactosylceramide + H2O <=> Glucosylceramide + D-Galactose (R03355, EC 3.2.1.23). Catalysed by beta-galactosidase: V470_03170.
- Lactosylceramide sulfate <=> Gangliotriaosylceramide-II3 sulfate. Gangliotriaosylceramide-II3 sulfate + H2O <=> Lactosylceramide sulfate + N-Acetyl-D-galactosamine (R12963, EC 3.2.1.52). Catalysed by hexosaminidase: V470_00295, V470_09445, V470_10735.
- Cys-Gly <=> Glycine + L-Cysteine. Cys-Gly + H2O <=> L-Cysteine + Glycine (R00899, EC 3.4.11.2). Catalysed by aminopeptidase N: V470_05605.
- R-S-Cysteinylglycine <=> S-Substituted L-cysteine. R-S-Cysteinylglycine + H2O <=> S-Substituted L-cysteine + Glycine (R04951, EC 3.4.11.2). Catalysed by aminopeptidase N: V470_05605.
- Glutathione disulfide <=> Glutathione. 2 Glutathione + NADP+ <=> Glutathione disulfide + NADPH + H+ (R00115, EC 1.8.1.7). Catalysed by glutathione reductase (NADPH): V470_03680.
- Glutathione disulfide <=> Glutathione. Hydrogen peroxide + 2 Glutathione <=> Glutathione disulfide + 2 H2O (R00274, EC 1.11.1.9). Catalysed by glutathione peroxidase: V470_01465.
- L-Asparagine <=> L-Aspartate. ATP + L-Aspartate + Ammonia <=> AMP + Diphosphate + L-Asparagine (R00483, EC 6.3.1.1). Catalysed by aspartate--ammonia ligase: V470_01200.
- L-Asparagine <=> L-Aspartate. L-Asparagine + H2O <=> L-Aspartate + Ammonia (R00485, EC 3.5.1.1). Catalysed by L-asparaginase: V470_01065.
- ITP <=> IMP. ITP + H2O <=> IMP + Diphosphate (R00720, EC 3.6.1.66). Catalysed by XTP/dITP diphosphohydrolase: V470_01540.
- ITP <=> IDP. ATP + IDP <=> ADP + ITP (R00722, EC 2.7.4.6). Catalysed by nucleoside-diphosphate kinase: V470_08660.
- Ethanol <=> Acetaldehyde. Ethanol + NAD+ <=> Acetaldehyde + NADH + H+ (R00754, EC 1.1.1.1). Catalysed by acetaldehyde dehydrogenase / alcohol dehydrogenase: V470_00920.
- ADP-ribose <=> D-Ribose 5-phosphate. ADP-ribose + H2O <=> AMP + D-Ribose 5-phosphate (R01054, EC 3.6.1.13, 3.6.1.-). Catalysed by ADP-ribose diphosphatase: V470_05155.
- Butanal <=> Butanoyl-CoA. Butanal + CoA + NAD+ <=> Butanoyl-CoA + NADH + H+ (R01172, EC 1.2.1.10). Catalysed by acetaldehyde dehydrogenase / alcohol dehydrogenase: V470_00920.
- O-Acetyl-L-homoserine <=> L-Homocysteine. O-Acetyl-L-homoserine + Hydrogen sulfide <=> L-Homocysteine + Acetate (R01287, EC 2.5.1.49). Catalysed by O-acetylhomoserine (thiol)-lyase: V470_03900.
- L-Asparagine <=> 2-Oxosuccinamate. L-Asparagine + 2-Oxo acid <=> 2-Oxosuccinamate + L-Amino acid (R01346, EC 2.6.1.14). Catalysed by asparagine---oxo-acid transaminase: V470_02900.
- Deoxycytidine <=> dCMP. dCMP + H2O <=> Deoxycytidine + Orthophosphate (R01664, EC 3.1.3.5, 3.1.3.-). Catalysed by 2',3'-cyclic-nucleotide 2'-phosphodiesterase / 3'-nucleotidase / 5'-nucleotidase: V470_09500; pyrimidine 5'-nucleotidase: V470_04525.
- (R)-S-Lactoylglutathione <=> (R)-Lactate. (R)-S-Lactoylglutathione + H2O <=> Glutathione + (R)-Lactate (R01736, EC 3.1.2.6). Catalysed by hydroxyacylglutathione hydrolase: V470_07315.
- O-Acetyl-L-homoserine <=> L-Homoserine. Acetyl-CoA + L-Homoserine <=> CoA + O-Acetyl-L-homoserine (R01776, EC 2.3.1.31). Catalysed by homoserine O-succinyltransferase/O-acetyltransferase: V470_07105.
- O-Acetyl-L-homoserine <=> L-Homocysteine. O-Acetyl-L-homoserine + Thiosulfate + Thioredoxin + H+ <=> L-Homocysteine + Sulfite + Thioredoxin disulfide + Acetate (R02026). Catalysed by cystathionine gamma-synthase: V470_03010; O-acetylhomoserine (thiol)-lyase: V470_03900.
- Nicotinamide-beta-riboside <=> Nicotinamide. Nicotinamide-beta-riboside + Orthophosphate <=> Nicotinamide + alpha-D-Ribose 1-phosphate (R02294, EC 2.4.2.1). Catalysed by purine-nucleoside phosphorylase: V470_05555; purine-nucleoside phosphorylase: V470_05545.
- Nicotinamide-beta-riboside <=> Nicotinamide D-ribonucleotide. Nicotinamide D-ribonucleotide + H2O <=> Nicotinamide-beta-riboside + Orthophosphate (R02323, EC 3.1.3.5). Catalysed by 2',3'-cyclic-nucleotide 2'-phosphodiesterase / 3'-nucleotidase / 5'-nucleotidase: V470_09500.
- Nicotinamide D-ribonucleotide <=> NAD+. ATP + Nicotinamide D-ribonucleotide <=> Diphosphate + NAD+ (R00137, EC 2.7.7.1, 2.7.7.18). Catalysed by nicotinate-nucleotide adenylyltransferase: nadD; HTH-type transcriptional regulator, transcriptional repressor of NAD biosynthesis genes: V470_09580.
- Nicotinamide-beta-riboside <=> Nicotinamide D-ribonucleotide. ATP + Nicotinamide-beta-riboside <=> ADP + Nicotinamide D-ribonucleotide (R02324, EC 2.7.1.22). Catalysed by HTH-type transcriptional regulator, transcriptional repressor of NAD biosynthesis genes: V470_09580.
- Deoxycytidine <=> Deoxyuridine. Deoxycytidine + H2O <=> Deoxyuridine + Ammonia (R02485, EC 3.5.4.5). Catalysed by cytidine deaminase: V470_03740.
- Deoxyuridine <=> dUMP. ATP + Deoxyuridine <=> ADP + dUMP (R02099, EC 2.7.1.21). Catalysed by thymidine kinase: V470_04900.
- Deoxyuridine <=> dUMP. dUMP + H2O <=> Deoxyuridine + Orthophosphate (R02102, EC 3.1.3.5, 3.1.3.-). Catalysed by 2',3'-cyclic-nucleotide 2'-phosphodiesterase / 3'-nucleotidase / 5'-nucleotidase: V470_09500; pyrimidine 5'-nucleotidase: V470_04525.
- Deoxyuridine <=> Uracil. Deoxyuridine + Orthophosphate <=> Uracil + 2-Deoxy-D-ribose 1-phosphate (R02484, EC 2.4.2.2, 2.4.2.1). Catalysed by pyrimidine-nucleoside phosphorylase: deoA; purine-nucleoside phosphorylase: V470_05555; purine-nucleoside phosphorylase: V470_05545.
- (R)-S-Lactoylglutathione <=> Methylglyoxal. (R)-S-Lactoylglutathione <=> Glutathione + Methylglyoxal (R02530, EC 4.4.1.5). Catalysed by lactoylglutathione lyase: V470_05655.
- beta-D-Fructose 6-phosphate <=> alpha-D-Glucose 6-phosphate. alpha-D-Glucose 6-phosphate <=> beta-D-Fructose 6-phosphate (R02740, EC 5.3.1.9). Catalysed by glucose-6-phosphate isomerase: pgi.
- 2-Deoxy-D-ribose 1-phosphate <=> 2-Deoxy-D-ribose 5-phosphate (R02749, EC 5.4.2.7). Catalysed by phosphopentomutase: V470_05565.
- 2-Deoxy-D-ribose 5-phosphate <=> D-Glyceraldehyde 3-phosphate. 2-Deoxy-D-ribose 5-phosphate <=> D-Glyceraldehyde 3-phosphate + Acetaldehyde (R01066, EC 4.1.2.4). Catalysed by deoxyribose-phosphate aldolase: V470_03735.
- 3-Oxoacyl-[acyl-carrier protein] <=> (3R)-3-Hydroxyacyl-[acyl-carrier protein]. (3R)-3-Hydroxyacyl-[acyl-carrier protein] + NADP+ <=> 3-Oxoacyl-[acyl-carrier protein] + NADPH + H+ (R02767, EC 1.1.1.100). Catalysed by 3-oxoacyl-[acyl-carrier protein] reductase: fabG, V470_07850.
- (3R)-3-Hydroxyacyl-[acyl-carrier protein] <=> trans-2,3-Dehydroacyl-[acyl-carrier protein]. (3R)-3-Hydroxyacyl-[acyl-carrier protein] <=> trans-2,3-Dehydroacyl-[acyl-carrier protein] + H2O (R10208, EC 4.2.1.59). Catalysed by 3-hydroxyacyl-[acyl-carrier-protein] dehydratase: V470_07835.
- UDP-N-acetylmuramoyl-L-alanine <=> UDP-N-acetylmuramoyl-L-alanyl-D-glutamate. ATP + UDP-N-acetylmuramoyl-L-alanine + D-Glutamate <=> ADP + Orthophosphate + UDP-N-acetylmuramoyl-L-alanyl-D-glutamate (R02783, EC 6.3.2.9). Catalysed by UDP-N-acetylmuramoylalanine--D-glutamate ligase: murD (V470_06880).
- UDP-N-acetylmuramoyl-L-alanyl-D-glutamate <=> UDP-N-acetylmuramoyl-L-alanyl-gamma-D-glutamyl-L-lysine. ATP + UDP-N-acetylmuramoyl-L-alanyl-D-glutamate + L-Lysine <=> ADP + Orthophosphate + UDP-N-acetylmuramoyl-L-alanyl-gamma-D-glutamyl-L-lysine (R02786, EC 6.3.2.7). Catalysed by UDP-N-acetylmuramoyl-L-alanyl-D-glutamate-L-lysine ligase: V470_02995.
- UDP-N-acetylmuramoyl-L-alanyl-gamma-D-glutamyl-L-lysine <=> UDPMurNAc(oyl-L-Ala-D-gamma-Glu-L-Lys-D-Ala-D-Ala). ATP + UDP-N-acetylmuramoyl-L-alanyl-gamma-D-glutamyl-L-lysine + D-Alanyl-D-alanine <=> ADP + Orthophosphate + UDPMurNAc(oyl-L-Ala-D-gamma-Glu-L-Lys-D-Ala-D-Ala) (R04573, EC 6.3.2.10). Catalysed by UDP-N-acetylmuramoyl-tripeptide--D-alanyl-D-alanine ligase: V470_02590.
- UDPMurNAc(oyl-L-Ala-D-gamma-Glu-L-Lys-D-Ala-D-Ala) <=> MurAc(oyl-L-Ala-D-gamma-Glu-L-Lys-D-Ala-D-Ala)-diphospho-undecaprenol. UDPMurNAc(oyl-L-Ala-D-gamma-Glu-L-Lys-D-Ala-D-Ala) + di-trans,poly-cis-Undecaprenyl phosphate <=> UMP + MurAc(oyl-L-Ala-D-gamma-Glu-L-Lys-D-Ala-D-Ala)-diphospho-undecaprenol (R05629, EC 2.7.8.13). Catalysed by phospho-N-acetylmuramoyl-pentapeptide-transferase: V470_01505.
- MurAc(oyl-L-Ala-D-gamma-Glu-L-Lys-D-Ala-D-Ala)-diphospho-undecaprenol <=> Undecaprenyl-diphospho-N-acetylmuramoyl-(N-acetylglucosamine)-L-alanyl-gamma-D-glutamyl-L-lysyl-D-alanyl-D-alanine. MurAc(oyl-L-Ala-D-gamma-Glu-L-Lys-D-Ala-D-Ala)-diphospho-undecaprenol + UDP-N-acetyl-alpha-D-glucosamine <=> Undecaprenyl-diphospho-N-acetylmuramoyl-(N-acetylglucosamine)-L-alanyl-gamma-D-glutamyl-L-lysyl-D-alanyl-D-alanine + UDP (R05662, EC 2.4.1.227). Catalysed by UDP-N-acetylglucosamine--N-acetylmuramyl-(pentapeptide) pyrophosphoryl-undecaprenol N-acetylglucosamine transferase: V470_06875.
- Undecaprenyl-diphospho-N-acetylmuramoyl-(N-acetylglucosamine)-L-alanyl-gamma-D-glutamyl-L-lysyl-D-alanyl-D-alanine <=> Undecaprenyl-diphospho-N-acetylmuramoyl-(N-acetylglucosamine)-L-alanyl-D-isoglutaminyl-L-lysyl-D-alanyl-D-alanine. ATP + Undecaprenyl-diphospho-N-acetylmuramoyl-(N-acetylglucosamine)-L-alanyl-gamma-D-glutamyl-L-lysyl-D-alanyl-D-alanine + Ammonia <=> ADP + Orthophosphate + Undecaprenyl-diphospho-N-acetylmuramoyl-(N-acetylglucosamine)-L-alanyl-D-isoglutaminyl-L-lysyl-D-alanyl-D-alanine (R05030, EC 6.3.5.13). Catalysed by lipid II isoglutaminyl synthase (glutamine-hydrolysing): V470_07050; lipid II isoglutaminyl synthase (glutamine-hydrolysing): V470_07045.
- XTP <=> Xanthosine 5'-phosphate. XTP + H2O <=> Xanthosine 5'-phosphate + Diphosphate (R02720, EC 3.6.1.66). Catalysed by XTP/dITP diphosphohydrolase: V470_01540.
- Pantetheine <=> Pantetheine 4'-phosphate. ATP + Pantetheine <=> ADP + Pantetheine 4'-phosphate (R02971, EC 2.7.1.33). Catalysed by type I pantothenate kinase: V470_03715.
- 3-Mercaptolactate <=> Mercaptopyruvate. 3-Mercaptolactate + NAD+ <=> Mercaptopyruvate + NADH + H+ (R03104, EC 1.1.1.27). Catalysed by L-lactate dehydrogenase: V470_03880.
- UDP-N-acetylmuramoyl-L-alanine <=> UDP-N-acetylmuramate. ATP + UDP-N-acetylmuramate + L-Alanine <=> ADP + Orthophosphate + UDP-N-acetylmuramoyl-L-alanine (R03193, EC 6.3.2.8). Catalysed by UDP-N-acetylmuramate--alanine ligase: V470_03030.
- O-Acetyl-L-homoserine <=> L-Cystathionine. O-Acetyl-L-homoserine + L-Cysteine <=> L-Cystathionine + Acetate (R03217, EC 2.5.1.48). Catalysed by cystathionine gamma-synthase: V470_03010.
- 2',3'-Cyclic AMP <=> 3'-AMP. 2',3'-Cyclic AMP + H2O <=> 3'-AMP (R03537, EC 3.1.4.16). Catalysed by 2',3'-cyclic-nucleotide 2'-phosphodiesterase / 3'-nucleotidase / 5'-nucleotidase: V470_09500.
- 3'-AMP <=> Adenosine. 3'-AMP + H2O <=> Adenosine + Orthophosphate (R01562, EC 3.1.3.6). Catalysed by 2',3'-cyclic-nucleotide 2'-phosphodiesterase / 3'-nucleotidase / 5'-nucleotidase: V470_09500.
- 2',3'-Cyclic UMP <=> 3'-UMP. 2',3'-Cyclic UMP + H2O <=> 3'-UMP (R03538, EC 3.1.4.16). Catalysed by 2',3'-cyclic-nucleotide 2'-phosphodiesterase / 3'-nucleotidase / 5'-nucleotidase: V470_09500.
- 3'-UMP <=> Uridine. 3'-UMP + H2O <=> Uridine + Orthophosphate (R01877, EC 3.1.3.6). Catalysed by 2',3'-cyclic-nucleotide 2'-phosphodiesterase / 3'-nucleotidase / 5'-nucleotidase: V470_09500.
- Carbamate <=> Carbamoyl phosphate. ATP + Carbamate <=> ADP + Carbamoyl phosphate (R01395, EC 6.3.5.5). Catalysed by carbamoyl-phosphate synthase large subunit: V470_06220; carbamoyl-phosphate synthase small subunit: V470_06225.
- L-Selenocysteine <=> L-Alanine + Hydrogen selenide. L-Selenocysteine + Reduced acceptor <=> Hydrogen selenide + L-Alanine + Acceptor (R03599, EC 4.4.1.16). Catalysed by cysteine desulfurase / selenocysteine lyase: V470_03835.
- Phylloquinone <=> Phylloquinol. Phylloquinone + NADH + H+ <=> Phylloquinol + NAD+ (R03816, EC 1.6.5.2). Catalysed by NAD(P)H dehydrogenase (quinone): V470_04215.
- Glutaminyl-tRNA <=> L-Glutamyl-tRNA(Gln). Glutaminyl-tRNA + L-Glutamate + Orthophosphate + ADP <=> L-Glutamyl-tRNA(Gln) + L-Glutamine + ATP + H2O (R03905, EC 6.3.5.7). Catalysed by aspartyl-tRNA(Asn)/glutamyl-tRNA(Gln) amidotransferase subunit A: gatA (V470_07770); aspartyl-tRNA(Asn)/glutamyl-tRNA(Gln) amidotransferase subunit B: V470_07775; aspartyl-tRNA(Asn)/glutamyl-tRNA(Gln) amidotransferase subunit C: V470_07765.
- L-Glutamyl-tRNA(Gln) <=> L-Glutamate. ATP + L-Glutamate + tRNA(Gln) <=> AMP + Diphosphate + L-Glutamyl-tRNA(Gln) (R03651, EC 6.1.1.24). Catalysed by nondiscriminating glutamyl-tRNA synthetase: V470_00745.
- 2',3'-Cyclic CMP <=> 3'-CMP. 2',3'-Cyclic CMP + H2O <=> 3'-CMP (R03929, EC 3.1.4.16). Catalysed by 2',3'-cyclic-nucleotide 2'-phosphodiesterase / 3'-nucleotidase / 5'-nucleotidase: V470_09500.
- 3'-CMP <=> Cytidine. 3'-CMP + H2O <=> Cytidine + Orthophosphate (R02370, EC 3.1.3.6). Catalysed by 2',3'-cyclic-nucleotide 2'-phosphodiesterase / 3'-nucleotidase / 5'-nucleotidase: V470_09500.
- Globoside <=> alpha-D-Galactosyl-(1->4)-beta-D-galactosyl-(1->4)-beta-D-glucosyl-(1<->1)-ceramide. alpha-D-Galactosyl-(1->4)-beta-D-galactosyl-(1->4)-beta-D-glucosyl-(1<->1)-ceramide + N-Acetyl-D-galactosamine <=> Globoside + H2O (R04184, EC 3.2.1.52). Catalysed by hexosaminidase: V470_00295, V470_09445, V470_10735.
- alpha-D-Galactosyl-(1->4)-beta-D-galactosyl-(1->4)-beta-D-glucosyl-(1<->1)-ceramide <=> Lactosylceramide. alpha-D-Galactosyl-(1->4)-beta-D-galactosyl-(1->4)-beta-D-glucosyl-(1<->1)-ceramide + H2O <=> D-Galactose + Lactosylceramide (R03618, EC 3.2.1.22). Catalysed by alpha-galactosidase: V470_01905.
- N-Acetyl-D-galactosaminyl-(N-acetylneuraminyl)-D-galactosyl-D-glucosylceramide <=> GM3. N-Acetyl-D-galactosaminyl-(N-acetylneuraminyl)-D-galactosyl-D-glucosylceramide + H2O <=> GM3 + N-Acetyl-D-galactosamine (R04586, EC 3.2.1.52). Catalysed by hexosaminidase: V470_00295, V470_09445, V470_10735.
- GM3 <=> Lactosylceramide. Lactosylceramide + N-Acetylneuraminate <=> GM3 + H2O (R03491, EC 3.2.1.18). Catalysed by sialidase-1: V470_02445.
- L-Selenocysteine <=> L-Selenocystathionine. O-Phosphorylhomoserine + L-Selenocysteine <=> L-Selenocystathionine + Orthophosphate (R04944, EC 2.5.1.48). Catalysed by cystathionine gamma-synthase: V470_03010.
- L-Selenocystathionine <=> Selenohomocysteine. L-Selenocystathionine + H2O <=> Selenohomocysteine + Ammonia + Pyruvate (R04941, EC 4.4.1.13). Catalysed by cysteine-S-conjugate beta-lyase: V470_03015.
- Selenohomocysteine <=> L-Selenomethionine. Selenohomocysteine + 5-Methyltetrahydropteroyltri-L-glutamate <=> L-Selenomethionine + Tetrahydropteroyltri-L-glutamate (R09365, EC 2.1.1.14). Catalysed by 5-methyltetrahydropteroyltriglutamate--homocysteine methyltransferase: V470_07415.
- L-Selenomethionine <=> Selenomethionyl-tRNA(Met). ATP + L-Selenomethionine + tRNA(Met) <=> AMP + Diphosphate + Selenomethionyl-tRNA(Met) (R04773, EC 6.1.1.10). Catalysed by methionyl-tRNA synthetase: V470_03700.
- L-Selenocysteine <=> L-Selenocystathionine. O-Succinyl-L-homoserine + L-Selenocysteine <=> L-Selenocystathionine + Succinate (R04946, EC 2.5.1.48). Catalysed by cystathionine gamma-synthase: V470_03010.
- GA2 <=> Lactosylceramide. GA2 + H2O <=> Lactosylceramide + N-Acetyl-D-galactosamine (R03492, EC 3.2.1.52). Catalysed by hexosaminidase: V470_00295, V470_09445, V470_10735.
- 2',3'-Cyclic GMP <=> Guanosine 3'-phosphate. 2',3'-Cyclic GMP + H2O <=> Guanosine 3'-phosphate (R05135, EC 3.1.4.16). Catalysed by 2',3'-cyclic-nucleotide 2'-phosphodiesterase / 3'-nucleotidase / 5'-nucleotidase: V470_09500.
- Guanosine 3'-phosphate <=> Guanosine. Guanosine 3'-phosphate + H2O <=> Guanosine + Orthophosphate (R02148, EC 3.1.3.6). Catalysed by 2',3'-cyclic-nucleotide 2'-phosphodiesterase / 3'-nucleotidase / 5'-nucleotidase: V470_09500.
- trans-3-Chloroallyl aldehyde <=> trans-3-Chloro-2-propene-1-ol. trans-3-Chloro-2-propene-1-ol + NAD+ <=> trans-3-Chloroallyl aldehyde + NADH + H+ (R05233, EC 1.1.1.1). Catalysed by acetaldehyde dehydrogenase / alcohol dehydrogenase: V470_00920.
- cis-3-Chloroallyl aldehyde <=> cis-3-Chloro-2-propene-1-ol. cis-3-Chloro-2-propene-1-ol + NAD+ <=> cis-3-Chloroallyl aldehyde + NADH + H+ (R05234, EC 1.1.1.1). Catalysed by acetaldehyde dehydrogenase / alcohol dehydrogenase: V470_00920.
- 4-Chlorocatechol <=> 5-Chloro-2-hydroxymuconic semialdehyde. 4-Chlorocatechol + Oxygen <=> 5-Chloro-2-hydroxymuconic semialdehyde (R05406, EC 1.13.11.2). Catalysed by catechol 2,3-dioxygenase: V470_00345.
- D-Sorbitol <=> Sorbitol 6-phosphate. Protein N(pi)-phospho-L-histidine + D-Sorbitol <=> Protein histidine + Sorbitol 6-phosphate (R05820, EC 2.7.1.198). Catalysed by glucitol/sorbitol PTS system EIIA component: V470_00735; glucitol/sorbitol PTS system EIIB component: V470_00730; glucitol/sorbitol PTS system EIIC component: srlA (V470_00725).
- Sorbitol 6-phosphate <=> D-Fructose 6-phosphate. Sorbitol 6-phosphate + NAD+ <=> D-Fructose 6-phosphate + NADH + H+ (R07133, EC 1.1.1.140). Catalysed by sorbitol-6-phosphate 2-dehydrogenase: V470_00710.
- (R)-Lipoate <=> Lipoyl-AMP. ATP + (R)-Lipoate <=> Diphosphate + Lipoyl-AMP (R07770, EC 6.3.1.20). Catalysed by lipoate---protein ligase: V470_04580.
- Maltose 6'-phosphate <=> Maltose. Maltose 6'-phosphate + H2O <=> Maltose + Orthophosphate (R10486, EC 3.1.3.90). Catalysed by maltose 6'-phosphate phosphatase: V470_06615.
- (S)-2-Aminobutanoate <=> 2-Oxobutanoate. (S)-2-Aminobutanoate + 2-Oxoglutarate <=> 2-Oxobutanoate + L-Glutamate (R10991, EC 2.6.1.42). Catalysed by branched-chain amino acid aminotransferase: V470_03790.
- (R)-Lipoate <=> Enzyme N6-(lipoyl)lysine. ATP + (R)-Lipoate + [Lipoyl-carrier protein]-L-lysine <=> Protein N6-(lipoyl)lysine + AMP + Diphosphate (R11143, EC 6.3.1.20). Catalysed by lipoate---protein ligase: V470_04580.
- Acyl-[acyl-carrier protein] <=> Acyl phosphate. Acyl-[acyl-carrier protein] + Orthophosphate <=> Acyl phosphate + Acyl-carrier protein (R12240, EC 2.3.1.274). Catalysed by phosphate acyltransferase: V470_00180.
- (R)-Lipoate <=> Lipoylprotein. ATP + (R)-Lipoate + Glycine cleavage system H <=> Lipoylprotein + AMP + Diphosphate (R12433, EC 6.3.1.20). Catalysed by lipoate---protein ligase: V470_04580.
- Dihydrolipoate <=> Dihydrolipoyl-AMP. ATP + Dihydrolipoate <=> Dihydrolipoyl-AMP + Diphosphate (R12434). Catalysed by lipoate---protein ligase: V470_04580.
- Acyl-[acyl-carrier protein] + Malonyl-[acyl-carrier protein] <=> 3-Oxoacyl-[acyl-carrier protein] + CO2 + Acyl-carrier protein (R02768, EC 2.3.1.179). Catalysed by 3-oxoacyl-[acyl-carrier-protein] synthase II: V470_07845.

Other genes on the map
- V470_02500: penicillin-binding protein [K00687]
- V470_05260: ATP synthase F0F1 subunit A [K02108]
- V470_05255: ATP synthase F0F1 subunit B [K02109]
- V470_05265: ATP F0F1 synthase subunit C [K02110]
- V470_05245: ATP F0F1 synthase subunit alpha [K02111; EC 7.1.2.2, 7.2.2.1]
- V470_05235: ATP synthase subunit beta [K02112; EC 7.1.2.2, 7.2.2.1]
- V470_05250: ATP synthase F0F1 subunit delta [K02113]
- V470_05230: ATP synthase F0F1 subunit epsilon [K02114]
- V470_05240: ATP synthase F0F1 subunit gamma [K02115]
- V470_03225: glucosamine-6-phosphate deaminase [K02564; EC 3.5.99.6]
- V470_00650: transglycosylase [K03693]
- V470_08040: penicillin-binding protein [K05366; EC 2.4.99.28, 3.4.16.4]
- V470_05320: D-alanyl-D-alanine carboxypeptidase [K07258; EC 3.4.16.4]
- V470_07125: D-alanyl-D-alanine carboxypeptidase [K07260; EC 3.4.17.14]
- V470_00935: penicillin-binding protein [K12555; EC 2.4.99.28, 3.4.16.4]
- V470_01500: penicillin-binding protein [K12556]

Modules complete in this genome
- Valine/isoleucine biosynthesis, pyruvate => valine / 2-oxobutanoate => isoleucine (M00019)
- Cysteine biosynthesis, serine => cysteine (M00021)
- Tryptophan biosynthesis, chorismate => tryptophan (M00023)
- C10-C20 isoprenoid biosynthesis, bacteria (M00364)
- De novo purine biosynthesis, PRPP + glutamine => IMP (M00048)
- Adenine ribonucleotide biosynthesis, IMP => ADP,ATP (M00049)
- Guanine ribonucleotide biosynthesis, IMP => GDP,GTP (M00050)
- Pyrimidine ribonucleotide biosynthesis, UMP => UDP/UTP,CDP/CTP (M00052)
- Deoxyribonucleotide biosynthesis, ADP/GDP/CDP/UDP => dATP/dGTP/dCTP/dUTP (M00053)
- C1-unit interconversion, prokaryotes (M00140)
- Glycolysis, core module involving three-carbon compounds (M00002)
- PRPP biosynthesis, ribose-5P => PRPP (M00005)
- Pentose phosphate pathway, oxidative phase, glucose-6P => ribulose-5P (M00006)
- Glycolysis (Embden-Meyerhof pathway), glucose => pyruvate (M00001)
- Proline biosynthesis, glutamate => proline (M00015)
- Methionine biosynthesis, aspartate => homoserine => methionine (M00017)
- Threonine biosynthesis, aspartate => homoserine => threonine (M00018)
- Coenzyme A biosynthesis, pantothenate => CoA (M00120)
- UDP-Glc biosynthesis, Glc => UDP-Glc (M00549)
- Galactose degradation, Leloir pathway, galactose => alpha-D-glucose-1P (M00632)
- UDP-Gal biosynthesis, Gal => UDP-Gal (M00554)
- Isoleucine biosynthesis, threonine => 2-oxobutanoate => isoleucine (M00570)
- F-type ATPase, prokaryotes and chloroplasts (M00157)
- Phosphate acetyltransferase-acetate kinase pathway, acetyl-CoA => acetate (M00579)
- Leucine biosynthesis, 2-oxoisovalerate => 2-oxoisocaproate (M00432)
- Fatty acid biosynthesis, initiation (M00082)
- Fatty acid biosynthesis, elongation (M00083)
- Pyruvate oxidation, pyruvate => acetyl-CoA (M00307)
- Glycogen degradation, glycogen => glucose-6P (M00855)
- Glycogen biosynthesis, glucose-1P => glycogen/starch (M00854)
- Pyrimidine deoxyribonucleotide biosynthesis, UDP => dTTP (M00938)
- UDP-GlcNAc biosynthesis, prokaryotes, Fru-6P => UDP-GlcNAc (M00909)
- Pyridoxal phosphate biosynthesis, R5P + glyceraldehyde-3P + glutamine => pyridoxal-P (M00916)
- Thiamine salvage pathway, HMP/HET => TMP (M00899)
- UDP-MurNAc biosynthesis, Fru-6P => UDP-MurNAc (M00995)
- UDP-D-FucNAc4N biosynthesis, UDP-GlcNAc => UDP-D-FucNAc4N (M01037)
- PreQ1 biosynthesis, GTP => 7-Aminomethyl-7-deazaguanine (M00988)
- UDP-Galf biosynthesis, UDP-Glc => UDP-Galf (M01004)

Related pathways
- Glycolysis / Gluconeogenesis; Citrate cycle (TCA cycle); Pentose phosphate pathway; Pentose and glucuronate interconversions; Fructose and mannose metabolism; Galactose metabolism; Fatty acid biosynthesis; Fatty acid degradation; Mycolic acid biosynthesis; Ubiquinone and other terpenoid-quinone biosynthesis; Oxidative phosphorylation; Arginine biosynthesis; Purine metabolism; Pyrimidine metabolism; Alanine, aspartate and glutamate metabolism; Glycine, serine and threonine metabolism; Monobactam biosynthesis; Cysteine and methionine metabolism; Valine, leucine and isoleucine degradation; Valine, leucine and isoleucine biosynthesis; Lysine biosynthesis; Lysine degradation; Arginine and proline metabolism; Carbapenem biosynthesis; Benzoate degradation; Tryptophan metabolism; Phenylalanine, tyrosine and tryptophan biosynthesis; Taurine and hypotaurine metabolism; Selenocompound metabolism; Cyanoamino acid metabolism; D-Amino acid metabolism; Glutathione metabolism; Starch and sucrose metabolism; Other glycan degradation; Amino sugar and nucleotide sugar metabolism; Streptomycin biosynthesis; O-Antigen nucleotide sugar biosynthesis; Exopolysaccharide biosynthesis; Peptidoglycan biosynthesis; Teichoic acid biosynthesis; Glycerolipid metabolism; Inositol phosphate metabolism; Glycerophospholipid metabolism; Sphingolipid metabolism; Pyruvate metabolism; Xylene degradation; Chloroalkane and chloroalkene degradation; Naphthalene degradation; Glyoxylate and dicarboxylate metabolism; Propanoate metabolism; Butanoate metabolism; C5-Branched dibasic acid metabolism; One carbon pool by folate; Methane metabolism; Carbon fixation by Calvin cycle; Other carbon fixation pathways; Thiamine metabolism; Riboflavin metabolism; Vitamin B6 metabolism; Nicotinate and nicotinamide metabolism; Pantothenate and CoA biosynthesis; Biotin metabolism; Lipoic acid metabolism; Folate biosynthesis; Porphyrin metabolism; Terpenoid backbone biosynthesis; Nitrogen metabolism; Sulfur metabolism
